L-arginine biosynthesis II (acetyl cycle) in an organism or community that the file does not name
Subsystem of ccme_p (ZOROLOLO/Chroococcidiopsis_GEM), a genome-scale metabolic model of an organism or community that the file does not name. It holds 10 reactions and 10 genes.

- H2O + 2 ATP + H2CO3 + L-Glutamine → Phosphate + 2 H+ + 2 ADP + Carbamoylphosphate + L-Glutamate in the cytosol. hydrogen-carbonate:L-glutamine amido-ligase (ADP-forming, carbamate-phosphorylating) (EC 6.3.5.5), encoded by NZ_CP083761_1_1087 and NZ_CP083761_1_1668. KEGG R00575; MetaNetX MNXR96485.
- Acetyl-CoA + L-Glutamate → H+ + CoA + N-Acetyl-L-glutamate in the cytosol. Acetyl-CoA:L-glutamate N-acetyltransferase (EC 2.3.1.1), encoded by NZ_CP083761_1_1728 or NZ_CP083761_1_2014. KEGG R00259; MetaNetX MNXR95259.
- ATP + N-Acetyl-L-glutamate ⇌ ADP + n-acetylglutamyl-phosphate in the cytosol. ATP:N-acetyl-L-glutamate 5-phosphotransferase (EC 2.7.2.8), encoded by NZ_CP083761_1_3711. KEGG R02649; MetaNetX MNXR95256.
- Phosphate + NADP + 2-Acetamido-5-oxopentanoate ⇌ H+ + NADPH + n-acetylglutamyl-phosphate in the cytosol. N-acetyl-L-glutamate-5-semialdehyde:NADP+ 5-oxidoreductase (phosphrylating) (EC 1.2.1.38), encoded by NZ_CP083761_1_2330. KEGG R03443; MetaNetX MNXR95530.
- L-Glutamate + N-Acetylornithine → N-Acetyl-L-glutamate + Ornithine in the cytosol. N2-Acetyl-L-ornithine:L-glutamate N-acetyltransferase (EC 2.3.1.35), encoded by NZ_CP083761_1_1728. KEGG R02282; MetaNetX MNXR102221.
- Carbamoylphosphate + Ornithine → Phosphate + H+ + Citrulline in the cytosol. Carbamoyl-phosphate:L-ornithine carbamoyltransferase (EC 2.1.3.3), encoded by NZ_CP083761_1_2907. KEGG R01398; MetaNetX MNXR102137.
- ATP + L-Aspartate + Citrulline → PPi + 2 H+ + AMP + L-Argininosuccinate in the cytosol. L-Citrulline:L-aspartate ligase (AMP-forming) (EC 6.3.4.5), encoded by NZ_CP083761_1_4819. MetaNetX MNXR95949.
- L-Argininosuccinate ⇌ Fumarate + L-Arginine in the cytosol. 2-(Nomega-L-arginino)succinate arginine-lyase (fumarate-forming) (EC 4.3.2.1), encoded by NZ_CP083761_1_2014. MetaNetX MNXR95948.
- 2-Oxoglutarate + N-Acetylornithine ⇌ L-Glutamate + 2-Acetamido-5-oxopentanoate in the cytosol. N2-Acetyl-L-ornithine:2-oxoglutarate aminotransferase (EC 2.6.1.11), encoded by NZ_CP083761_1_2550 or NZ_CP083761_1_500. KEGG R02283; MetaNetX MNXR95388.
- NH3 + 2 ATP + H2CO3 → Phosphate + 2 H+ + 2 ADP + Carbamoylphosphate in the cytosol. rxn07456 (EC 6.3.5.5), encoded by NZ_CP083761_1_1087 and NZ_CP083761_1_1668. KEGG R07641; MetaNetX MNXR96486.

Genes: NZ_CP083761_1_1728, NZ_CP083761_1_2014, NZ_CP083761_1_1087, NZ_CP083761_1_1668, NZ_CP083761_1_2907, NZ_CP083761_1_4819, NZ_CP083761_1_2550, NZ_CP083761_1_500, NZ_CP083761_1_3711, NZ_CP083761_1_2330